Achromobacter xylosoxidans GCA_001276005.1 (cristalzucsd/Achromobacter_xylosoxidans): Pentose phosphate pathway
Organism: Achromobacter xylosoxidans
11 reactions and 11 genes.
The model file names no subsystems; reactions are grouped by the subsystem or pathway that their identifiers have in BiGG, VMH, KEGG or MetaCyc, so a group may be only a fragment of its pathway.

1. Sedoheptulose 1,7-bisphosphate D-glyceraldehyde-3-phosphate-lyase, EC 4.1.2.13
   Sedoheptulose 1,7-bisphosphate <-> Dihydroxyacetone phosphate + D-Erythrose 4-phosphate  (cytoplasm)
   Genes: G_KOQ26569__46__1 [KOQ26569.1]

2. Transaldolase, EC 2.2.1.2
   Glyceraldehyde 3-phosphate + Sedoheptulose 7-phosphate <-> D-Erythrose 4-phosphate + D-Fructose 6-phosphate  (cytoplasm)
   Genes: G_KOQ21729__46__1 [KOQ21729.1] or G_KOQ21729__46__1 [KOQ21729.1]

3. Transketolase, EC 2.2.1.1
   D-Xylulose 5-phosphate + D-Erythrose 4-phosphate <-> Glyceraldehyde 3-phosphate + D-Fructose 6-phosphate  (cytoplasm)
   Genes: (G_KOQ28027__46__1 [KOQ28027.1] and G_KOQ28026__46__1 [KOQ28026.1]) or G_KOQ23815__46__1 [KOQ23815.1]

4. Transketolase, EC 2.2.1.1
   Alpha-D-Ribose 5-phosphate + D-Xylulose 5-phosphate <-> Glyceraldehyde 3-phosphate + Sedoheptulose 7-phosphate  (cytoplasm)
   Genes: G_KOQ23815__46__1 [KOQ23815.1] or G_KOQ28026__46__1 [KOQ28026.1] or G_KOQ23815__46__1 [KOQ23815.1]

5. Ribose-5-phosphate isomerase, EC 5.3.1.6
   Alpha-D-Ribose 5-phosphate <-> D-Ribulose 5-phosphate  (cytoplasm)
   Genes: G_KOQ18361__46__1 [KOQ18361.1]

6. Ribulose 5-phosphate 3-epimerase, EC 5.1.3.1
   D-Ribulose 5-phosphate <-> D-Xylulose 5-phosphate  (cytoplasm)
   Genes: G_KOQ27513__46__1 [KOQ27513.1]

7. Glucose 6-phosphate dehydrogenase, EC 1.1.1.363, 1.1.1.49
   NADP+ + D-Glucose 6-phosphate <-> H+ + 6-phospho-D-glucono-1,5-lactone + NADPH  (cytoplasm)
   Genes: G_KOQ20249__46__1 [KOQ20249.1]

8. 6-phosphogluconolactonase, EC 3.1.1.31
   H2O + 6-phospho-D-glucono-1,5-lactone -> H+ + 6-Phospho-D-gluconate  (cytoplasm)
   Genes: G_KOQ18016__46__1 [KOQ18016.1]

9. 6-phosphogluconate dehydratase, EC 4.2.1.12
   6-Phospho-D-gluconate -> H2O + 2-Dehydro-3-deoxy-D-gluconate 6-phosphate  (cytoplasm)
   Genes: G_KOQ21337__46__1 [KOQ21337.1]

10. 2-dehydro-3-deoxy-phosphogluconate aldolase, EC 4.1.2.14, 4.1.2.55
   2-Dehydro-3-deoxy-D-gluconate 6-phosphate -> Glyceraldehyde 3-phosphate + Pyruvate  (cytoplasm)
   Genes: G_KOQ29632__46__1 [KOQ29632.1]

11. Phosphogluconate dehydrogenase, EC 1.1.1.44, 1.1.1.351
   6-Phospho-D-gluconate + NADP+ -> D-Ribulose 5-phosphate + NADPH + CO2  (cytoplasm)

Genes: G_KOQ29632__46__1, G_KOQ27513__46__1, G_KOQ21729__46__1, G_KOQ23815__46__1, G_KOQ28026__46__1, G_KOQ21337__46__1, G_KOQ26569__46__1, G_KOQ28027__46__1, G_KOQ18361__46__1, G_KOQ20249__46__1, G_KOQ18016__46__1